Lactobacillus johnsonii strain UBA1155 (Tjmoutinho/Lactobacillus): Lysine biosynthesis
Organism: Lactobacillus johnsonii
3 reactions.
The model file names no subsystems; reactions are grouped by the subsystem or pathway that their identifiers have in BiGG, VMH, KEGG or MetaCyc, so a group may be only a fragment of its pathway.

1. rxn03012 (rxn03012_c), EC 3.5.99.-
   L-2-Amino-6-oxopimelate -> H2O + H+ + tetrahydrodipicolinate  (cytosol)

2. UDP-N-acetylmuramoyl-L-alanyl-D-glutamate:(L)-meso-2,6-diaminoheptanedioate gamma-ligase (ADP-forming) (rxn02011_c), EC 6.3.2.13
   ATP + meso-2,6-Diaminopimelate + UDP-N-acetylmuramoyl-L-alanyl-D-glutamate -> ADP + Phosphate + H+ + UDP-N-acetylmuramoyl-L-alanyl-D-gamma-glutamyl-meso-2-6-diaminopimelate  (cytosol)

3. UDP-N-acetylmuramoyl-L-alanyl-D-glutamyl-meso-2,6-diaminoheptanedioate:D-alanyl-D-alanine ligase(ADP-forming) (rxn03164_c), EC 6.3.2.10, 6.3.2.15
   ATP + Ala-Ala + UDP-N-acetylmuramoyl-L-alanyl-D-gamma-glutamyl-meso-2-6-diaminopimelate -> ADP + Phosphate + H+ + UDP-N-acetylmuramoyl-L-alanyl-D-glutamyl-6-carboxy-L-lysyl-D-alanyl- D-alanine  (cytosol)